One subsystem of Path2Models BMID000000140676, a genome-scale metabolic model of Pyrolobus fumarii (strain DSM 11204 / 1A): 7 reactions and 5 genes.
The model assigns no subsystems; reactions are grouped by the KEGG pathway of their KEGG reaction, so a group may be only a fragment of its pathway. Arrows are two-way because the pipeline did not curate directions.

- H2O + sn-glycero-3-phosphoethanolamine zwitterion <-> H(+) + ethanolamine + sn-glycerol 3-phosphate(2-) in the intracellular. sn-Glycero-3-phosphoethanolamine glycerophosphohydrolase (EC 3.1.4.2, 3.1.4.46), encoded by PYRFU_RS04495. KEGG R01470.
- H2O + L-alpha-glycerophosphocholine <-> H(+) + sn-glycerol 3-phosphate(2-) + choline in the intracellular. sn-Glycero-3-phosphocholine glycerophosphohydrolase (EC 3.1.4.2, 3.1.4.46), encoded by PYRFU_RS04495. KEGG R01030.
- H(+) + CMP + 3-(3-sn-phosphatidyl)-sn-glycerol 1-phosphate <-> a CDP-diacylglycerol + sn-glycerol 3-phosphate(2-) in the intracellular. CDP-diacylglycerol:sn-glycerol-3-phosphate 3-phosphatidyltransferase (EC 2.7.8.5), encoded by PYRFU_RS08405. KEGG R01801.
- H(+) + NADPH + glycerone phosphate <-> sn-glycerol 1-phosphate(2-) + NADP(+) in the intracellular. sn-Glycerol-1-phosphate:NADP 2-oxidoreductase (EC 1.1.1.261), encoded by MetaCyc_GHUY_228_MONOMER. KEGG R05680.
- diphosphate(3-) + sn-3-O-(geranylgeranyl)glycerol 1-phosphate(2-) <-> sn-glycerol 1-phosphate(2-) + Geranylgeranyl diphosphate in the intracellular. Geranylgeranyl diphosphate:sn-glyceryl phosphate geranylgeranyltransferase (EC 2.5.1.41), encoded by MetaCyc_GHUY_165_MONOMER. KEGG R04158.
- Geranylgeranyl diphosphate + sn-3-O-(geranylgeranyl)glycerol 1-phosphate(2-) <-> diphosphate(3-) + 2,3-bis-O-(geranylgeranyl)glycerol 1-phosphate(2-) in the intracellular. Geranylgeranyl diphosphate:sn-3-O-(geranylgeranyl)glycerol 1-phosphate geranylgeranyltransferase (EC 2.5.1.42), encoded by MetaCyc_GHUY_957_MONOMER. KEGG R04520.
- H(+) + diphosphate(3-) + CDP-2,3-bis-O-(geranylgeranyl)-sn-glycerol <-> H(+) + 2,3-bis-O-(geranylgeranyl)glycerol 1-phosphate(2-) + CTP(3-) in the intracellular. CTP:2,3-bis-O-(geranylgeranyl)-sn-glycerol-1-phosphate cytidylyltransferase (EC 2.7.7.67), no gene assigned. KEGG R08966.

Subsystem: Glycerophospholipid metabolism